One subsystem of LPL_RA4 (Devlin-Moyer/macaw), a genome-scale metabolic model of Lactiplantibacillus plantarum WCFS1: 3 reactions and 7 genes.

- Orthophosphate + D-Fructose 6-phosphate <=> H2O + Acetyl phosphate + D-Erythrose 4-phosphate in the system. D-fructose-6-phosphate D-erythrose-4-phosphate-lyase (adding phosphate; acetyl-phosphate-forming) (EC 4.1.2.22), encoded by lp_2659 or lp_3551.
- D-Fructose 6-phosphate + D-Glyceraldehyde 3-phosphate <=> D-Xylulose 5-phosphate + D-Erythrose 4-phosphate in the system. D-Fructose 6-phosphate:D-glyceraldehyde-3-phosphate glycolaldehyde transferase (EC 2.2.1.1), encoded by lp_3538 or lp_3135 or lp_1083 or lp_0489.
- Sedoheptulose 1,7-bisphosphate <=> Glycerone phosphate + D-Erythrose 4-phosphate in the system. sedoheptulose 1,7-bisphosphate D-glyceraldehyde-3-phosphate-lyase (EC 4.1.2.13), encoded by lp_0330.

Genes: lp_2659, lp_3551, lp_3538, lp_3135, lp_1083, lp_0489, lp_0330

Subsystem: Carbon fixation in photosynthetic organisms